1415775.6 (emmamglass/PATHGENN): Peptidoglycan biosynthesis
Organism: Clostridium baratii str. Sullivan
8 reactions and 11 genes.
The model file names no subsystems; reactions are grouped by the subsystem or pathway that their identifiers have in BiGG, VMH, KEGG or MetaCyc, so a group may be only a fragment of its pathway.
Identifiers like cbv:U729_2871 are KEGG genes, often of other species, which seem to stand in for this genome's matching genes.

- UDP-N-acetylmuramoyl-L-alanyl-D-glutamyl-L-lysine + ATP + Ala-Ala ⇌ UDP-N-acetylmuramoyl-L-alanyl-D-glutamyl-L-lysyl-D-alanyl-D-alanine + ADP + Phosphate + H+ in the cytosol. Udp-N-Acetylmuramoyl-L-Alanyl-D-Glutamyl-L-Lysine:Alanyl-D-Alanine Ligase (Adp-Forming) (EC 6.3.2.10), encoded by cbv:U729_2871 or halk:CUU95_12670 or dsf:UWK_01734 or hmo:HM1_1592 or slac:SKTS_14590.
- Bactoprenyl diphosphate + H2O → Undecaprenylphosphate + Phosphate + 2 H+ in the cytosol. Undecaprenyl-diphosphate phosphohydrolase (EC 3.6.1.27), encoded by psed:DM292_00360 or cbv:U729_1180 or cbv:U729_2021.
- UDPMurAc(oyl-L-Ala-D-gamma-Glu-L-Lys-D-Ala-D-Ala) + Undecaprenylphosphate ⇌ MurAc(oyl-L-Ala-D-gamma-Glu-L-Lys-D-Ala-D-Ala)-diphospho- undecaprenol + UMP in the cytosol. Udpmurac(Oyl-L-Ala-D-Gamma-Glu-L-Lys-D-Ala-D-Ala):Undecaprenyl-Phosphate Phospho-N-Acetylmuramoyl-Pentapeptide-Transferase (EC 2.7.8.13), encoded by cbv:U729_2870.
- Undecaprenylphosphate + UDP-N-acetylmuramoyl-L-alanyl-D-glutamyl-6-carboxy-L-lysyl-D-alanyl- D-alanine ⇌ UMP + Undecaprenyl-diphospho-N-acetylmuramoyl-L-alanyl-D-glutamyl-meso-2-6-diaminopimeloyl-D-alanyl-D-alanine in the cytosol. Udp-N-Acetylmuramoyl-L-Alanyl-Gamma-D-Glutamyl-Meso-2,6-Diaminopimeloyl-D-Alanyl-D-Alanine:Undecaprenyl-Phosphate Phospho-N-Acetylmuramoyl-Pentapeptide-Transferase (EC 2.7.8.13), encoded by cbv:U729_2870.
- Undecaprenyl-diphospho-N-acetylmuramoyl-L-alanyl-D-glutamyl-meso-2-6-diaminopimeloyl-D-alanyl-D-alanine + UDP-N-acetylglucosamine ⇌ Undecaprenyl-diphospho-N-acetylmuramoyl--N-acetylglucosamine-L-ala-D-glu-meso-2-6-diaminopimeloyl-D-ala-D-ala + UDP in the cytosol. Udp-N-Acetyl-D-Glucosamine:Undecaprenyl-Diphospho-N-Acetylmuramoyl-L-Alanyl-Gamma-D-Glutamyl-Meso-2,6-Diaminopimeloyl-D-Alanyl-D-Alanine 4-Beta-N-Acetylglucosaminlytransferase (EC 2.4.1.227), encoded by lxy:O159_16300 or cbv:U729_97.
- MurAc(oyl-L-Ala-D-gamma-Glu-L-Lys-D-Ala-D-Ala)-diphospho- undecaprenol + UDP-N-acetylglucosamine ⇌ Undecaprenyl-diphospho-N-acetylmuramoyl-(N-acetylglucosamine)-L-alanyl-gamma-D-glutamyl-L-lysyl-D-alanyl-D-alanine + UDP in the cytosol. Udp-N-Acetyl-D-Glucosamine:N-Acetyl-Alpha-D-Muramyl(Oyl-L-Ala-Gamma-D-Glu-L-Lys-D-Ala-D-Ala)-Diphosphoundecaprenol 4-Beta-N-Acetylglucosaminlytransferase (EC 2.4.1.227), encoded by lxy:O159_16300 or cbv:U729_97.
- ATP + L-Lysine + UDP-N-acetylmuramoyl-L-alanyl-D-glutamate → UDP-N-acetylmuramoyl-L-alanyl-gamma-D-glutamyl-L-lysine + ADP + Phosphate + H+ in the cytosol. UDP-N-acetylmuramoyl-L-alanyl-D-glutamate:L-lysine ligase (EC 6.3.2.7), no gene assigned.
- ATP + Ala-Ala + UDP-N-acetylmuramoyl-L-alanyl-gamma-D-glutamyl-L-lysine → UDPMurAc(oyl-L-Ala-D-gamma-Glu-L-Lys-D-Ala-D-Ala) + ADP + Phosphate + H+ in the cytosol. UDP-N-acetylmuramoyl-L-alanyl-D-glutamyl-L-lysine:alanyl-D-alanine (EC 6.3.2.10), no gene assigned.

Genes: cbv:U729_2871, halk:CUU95_12670, dsf:UWK_01734, hmo:HM1_1592, slac:SKTS_14590, psed:DM292_00360, cbv:U729_1180, cbv:U729_2021, lxy:O159_16300, cbv:U729_97, cbv:U729_2870